Toluene degradation in Rubrobacter xylanophilus (strain DSM 9941 / NBRC 16129)
Subsystem of Path2Models BMID000000141687, a genome-scale metabolic model of Rubrobacter xylanophilus (strain DSM 9941 / NBRC 16129). It holds 7 reactions and 6 genes.
The model assigns no subsystems; reactions are grouped by the KEGG pathway of their KEGG reaction, so a group may be only a fragment of its pathway. Arrows are two-way because the pipeline did not curate directions.

- H(+) + NADH(2-) + dioxygen + toluene <-> toluene-cis-1,2-dihydrodiol + NAD(+) in the intracellular. toluene,NADH:oxygen oxidoreductase (1,2-hydroxylating) (EC 1.14.12.11), encoded by Rxyl_2822.
- H(+) + NADH(2-) + benzaldehyde <-> benzyl alcohol + NAD(+) in the intracellular. Aromatic alcohol:NAD+ oxidoreductase (EC 1.1.1.1, 1.1.1.245, 1.1.1.90), encoded by Rxyl_1758.
- H(+) + 3-methyl-cis,cis-muconate <-> 4-carboxylatomethyl-4-methylbut-2-en-1,4-olide(1-) in the intracellular. 4-Methylmuconolactone lyase (decyclizing) (EC 5.5.1.1, 5.5.1.7), encoded by Rxyl_3044.
- H(+) + 3-methyl-cis,cis-muconate <-> 4-carboxylatomethyl-3-methylbut-2-en-1,4-olide(1-) in the intracellular. muconate cycloisomerase (EC 5.5.1.1), encoded by Rxyl_3044.
- H(+) + 3-phenylphenol + dioxygen + NADPH <-> 3-methylcatechol + H2O + NADP(+) in the intracellular. 3-Cresol,NADPH:oxogen oxidoreductase (2-hydroxylating) (EC 1.14.13.7), encoded by Rxyl_0473.
- H2O + 4-methyl-3-oxoadipate-enol-lactone <-> H(+) + 4-methyl-3-oxoadipate in the intracellular. R09226 (EC 3.1.1.-, 3.1.1.24), encoded by MetaCyc_GH8O_1608_MONOMER.
- H2O + (E)-2-benzylidenesuccinyl-CoA(5-) <-> 2-carboxymethyl-3-hydroxyphenylpropionyl-CoA in the intracellular. R05599 (EC 4.2.1.-), encoded by MetaCyc_GH8O_1902_MONOMER.

Genes: Rxyl_2822, Rxyl_1758, Rxyl_3044, Rxyl_0473, MetaCyc_GH8O_1608_MONOMER, MetaCyc_GH8O_1902_MONOMER